A KEGG organism pathway
Organism: Klebsiella pneumoniae 34618 (Prokaryotes > Bacteria > Enterobacteria > Klebsiella)
Projected from a reference pathway through KEGG orthologs, so not all of it need apply to this organism.

## Reaction sequence 1
1) Malonyl-[acyl-carrier protein] => Malonyl-[acp] methyl ester. S-Adenosyl-L-methionine + Malonyl-[acyl-carrier protein] <=> S-Adenosyl-L-homocysteine + Malonyl-[acp] methyl ester (R09543, EC 2.1.1.197). Catalysed by malonyl-CoA O-methyltransferase: LI86_18085.
2) Malonyl-[acp] methyl ester => 3-Ketoglutaryl-[acp] methyl ester. Malonyl-[acp] methyl ester + Malonyl-[acyl-carrier protein] <=> 3-Ketoglutaryl-[acp] methyl ester + CO2 + Acyl-carrier protein (R10115, EC 2.3.1.179, 2.3.1.41). Catalysed by 3-oxoacyl-[acyl-carrier-protein] synthase I: LI86_07500; 3-oxoacyl-[acyl-carrier-protein] synthase II: LI86_16605, LI86_12565.
3) 3-Ketoglutaryl-[acp] methyl ester => 3-Hydroxyglutaryl-[acp] methyl ester. 3-Ketoglutaryl-[acp] methyl ester + NADPH + H+ <=> 3-Hydroxyglutaryl-[acp] methyl ester + NADP+ (R10116, EC 1.1.1.100). Catalysed by 3-oxoacyl-[acyl-carrier protein] reductase: fabG (LI86_16615), LI86_13010, LI86_21360, LI86_19005.
4) 3-Hydroxyglutaryl-[acp] methyl ester => Enoylglutaryl-[acp] methyl ester. 3-Hydroxyglutaryl-[acp] methyl ester <=> Enoylglutaryl-[acp] methyl ester + H2O (R10117, EC 4.2.1.59). Catalysed by 3-hydroxyacyl-[acyl-carrier-protein] dehydratase: LI86_21720.
5) Enoylglutaryl-[acp] methyl ester => Glutaryl-[acp] methyl ester. Enoylglutaryl-[acp] methyl ester + NADPH + H+ <=> Glutaryl-[acp] methyl ester + NADP+ (R10118, EC 1.3.1.10). Catalysed by enoyl-[acyl-carrier protein] reductase I: LI86_15540.
6) Glutaryl-[acp] methyl ester => 3-Ketopimeloyl-[acp] methyl ester. Glutaryl-[acp] methyl ester + Malonyl-[acyl-carrier protein] <=> 3-Ketopimeloyl-[acp] methyl ester + CO2 + Acyl-carrier protein (R10119, EC 2.3.1.179, 2.3.1.41). Catalysed by 3-oxoacyl-[acyl-carrier-protein] synthase I: LI86_07500; 3-oxoacyl-[acyl-carrier-protein] synthase II: LI86_16605, LI86_12565.
7) 3-Ketopimeloyl-[acp] methyl ester => 3-Hydroxypimeloyl-[acp] methyl ester. 3-Ketopimeloyl-[acp] methyl ester + NADPH + H+ <=> 3-Hydroxypimeloyl-[acp] methyl ester + NADP+ (R10120, EC 1.1.1.100). Catalysed by 3-oxoacyl-[acyl-carrier protein] reductase: fabG, LI86_13010, LI86_21360, LI86_19005.
8) 3-Hydroxypimeloyl-[acp] methyl ester => Enoylpimeloyl-[acp] methyl ester. 3-Hydroxypimeloyl-[acp] methyl ester <=> Enoylpimeloyl-[acp] methyl ester + H2O (R10121, EC 4.2.1.59). Catalysed by 3-hydroxyacyl-[acyl-carrier-protein] dehydratase: LI86_21720.
9) Enoylpimeloyl-[acp] methyl ester => Pimeloyl-[acyl-carrier protein] methyl ester. Enoylpimeloyl-[acp] methyl ester + NADPH + H+ <=> Pimeloyl-[acyl-carrier protein] methyl ester + NADP+ (R10122, EC 1.3.1.10). Catalysed by enoyl-[acyl-carrier protein] reductase I: LI86_15540.
10) Pimeloyl-[acyl-carrier protein] methyl ester => Pimeloyl-[acyl-carrier protein]. Pimeloyl-[acyl-carrier protein] methyl ester + H2O <=> Pimeloyl-[acyl-carrier protein] + Methanol (R09725, EC 3.1.1.85). Catalysed by pimeloyl-[acyl-carrier protein] methyl ester esterase: LI86_01710.

## Reaction sequence 2
1) Pimeloyl-[acyl-carrier protein] => 8-Amino-7-oxononanoate. Pimeloyl-[acyl-carrier protein] + L-Alanine <=> 8-Amino-7-oxononanoate + Acyl-carrier protein + CO2 (R10124, EC 2.3.1.47). Catalysed by 8-amino-7-oxononanoate synthase: LI86_18090.
2) New starting compound: Pimeloyl-CoA => 8-Amino-7-oxononanoate. Pimeloyl-CoA + L-Alanine <=> 8-Amino-7-oxononanoate + CoA + CO2 (R03210, EC 2.3.1.47). Catalysed by 8-amino-7-oxononanoate synthase: LI86_18090.
3) 8-Amino-7-oxononanoate => 7,8-Diaminononanoate. S-Adenosyl-L-methionine + 8-Amino-7-oxononanoate <=> S-Adenosyl-4-methylthio-2-oxobutanoate + 7,8-Diaminononanoate (R03231, EC 2.6.1.62). Catalysed by adenosylmethionine---8-amino-7-oxononanoate aminotransferase: LI86_18100.
4) 7,8-Diaminononanoate => Dethiobiotin. ATP + 7,8-Diaminononanoate + CO2 <=> ADP + Orthophosphate + Dethiobiotin (R03182, EC 6.3.3.3). Catalysed by dethiobiotin synthetase: LI86_13715, bioD (LI86_18080).
5) Dethiobiotin => Biotin. Dethiobiotin + Sulfur donor + 2 S-Adenosyl-L-methionine + 2 e- + 2 H+ <=> Biotin + 2 L-Methionine + 2 5'-Deoxyadenosine (R01078, EC 2.8.1.6). Catalysed by biotin synthase: LI86_18095.

## Further reactions
* 8-Amino-7-(carboxyamino)nonanoate => Dethiobiotin. 8-Amino-7-(carboxyamino)nonanoate + ATP <=> Dethiobiotin + ADP + Orthophosphate (R12934, EC 6.3.3.3). Catalysed by dethiobiotin synthetase: LI86_13715, bioD.
* Biotin => Biotinyl-5'-AMP. ATP + Biotin <=> Diphosphate + Biotinyl-5'-AMP (R01074, EC 6.3.4.15). Catalysed by BirA family transcriptional regulator, biotin operon repressor / biotin---[acetyl-CoA-carboxylase] ligase: LI86_25505.
* Biotinyl-5'-AMP => Holo-[carboxylase]. Biotinyl-5'-AMP + Apo-[carboxylase] <=> AMP + Holo-[carboxylase] (R05145, EC 6.3.4.15). Catalysed by BirA family transcriptional regulator, biotin operon repressor / biotin---[acetyl-CoA-carboxylase] ligase: LI86_25505.
* Biotin sulfoxide => Biotin. Biotin sulfoxide + NADPH + H+ <=> Biotin + NADP+ + H2O (R10127, EC 1.-.-.-). Catalysed by biotin/methionine sulfoxide reductase: LI86_01035, LI86_18890.

The pathway described above: Biotin metabolism - Klebsiella pneumoniae 34618
KEGG pathway kpnu00780
Class: Metabolism > Metabolism of cofactors and vitamins

Biotin (vitamin H or vitamin B7) is the essential cofactor of biotin-dependent carboxylases, such as pyruvate carboxylase and acetyl-CoA carboxylase. Mammals cannot synthesize biotin, while in bacteria, fungi, and plants it is synthesized from pimelate thioester through different pathways. In E. coli and many organisms, pimelate thioester is derived from malonyl-ACP. The pathway starts with the methylation to malonyl-ACP methyl ester, followed by the fatty acid chain elongation cycle to form pimeloyl-ACP methyl ester, which is then demethylated to form pimeloyl-ACP. Pimeloyl-ACP is converted to biotin through the final four steps in the biotin bicyclic ring assembly, which are conserved among biotin-producing organisms. In B. subtilis, biotin is derived from pimeloyl-ACP formed by oxidative cleavage of long-chain acyl-ACPs. Some bacteria synthesize biotin from pimeloyl-CoA derived from pimelate. Biotin is covalently attached to biotin-dependent carboxylase by biotin protein ligase, also known as holocarboxylase synthase in mammals, to form an active holocarboxylase. After degradation of the biotinylated carboxylase into biocytin, it is further degraded by biotinidase to release free biotin, which is recycled in holocarboxylase synthesis. Biotin is catabolized by beta-oxidation of the valeric acid side chain or oxidation of sulfur in the heterocyclic ring.

## Modules complete in this genome
* Biotin biosynthesis, pimeloyl-ACP/CoA => biotin (M00123)
* Pimeloyl-ACP biosynthesis, BioC-BioH pathway, malonyl-ACP => pimeloyl-ACP (M00572)
